Organism: Escherichia coli
Category: Metabolite Pathway / Metabolic

Description:
Phospholipids are membrane components in E. coli. The major phospholipids of E. coli are phosphatidylethanolamine, phosphatidylglycerol, and cardiolipin. All phospholipids contain sn-glycerol-3-phosphate esterified with fatty acids at the sn-1 and sn-2 positions. The reaction starts from a glycerone phosphate (dihydroxyacetone phosphate) produced in glycolysis. The glycerone phosphate is transformed into an sn-glycerol 3-phosphate (glycerol 3 phosphate) by NADPH-driven glycerol-3-phosphate dehydrogenase. sn-Glycerol 3-phosphate is transformed to a 1-acyl-sn-glycerol 3-phosphate (lysophosphatidic acid). This can be achieved by an sn-glycerol-3-phosphate acyltransferase that interacts either with a long-chain acyl-CoA or with an acyl-[acp]. The 1-acyl-sn-glycerol 3-phosphate is transformed into a 1,2-diacyl-sn-glycerol 3-phosphate (phosphatidic acid) through a 1-acylglycerol-3-phosphate O-acyltransferase. This compound is then converted into a CPD-diacylglycerol through a CTP phosphatidate cytididyltransferase. CPD-diacylglycerol can be transformed either into an L-1-phosphatidylserine or an L-1-phosphatidylglycerol-phosphate through a phosphatidylserine synthase or a phosphatidylglycerophosphate synthase, respectively. The L-1-phosphatidylserine transforms into L-1-phosphatidylethanolamine through a phosphatidylserine decarboxylase. On the other hand, L-1-phosphatidylglycerol-phosphate gets transformed into an L-1-phosphatidyl-glycerol through a phosphatidylglycerophosphatase. These 2 products combine to produce a cardiolipin and an ethanolamine. The L-1 phosphatidyl-glycerol can also interact with cardiolipin synthase resulting in a glycerol and a cardiolipin.

Proteins:
1-acyl-sn-glycerol-3-phosphate acyltransferase (plsC, P26647); Glycerol-3-phosphate dehydrogenase [NAD(P)+] (gpsA, P0A6S7); Phosphatidylglycerophosphatase A (pgpA, P18200); CDP-diacylglycerol--serine O-phosphatidyltransferase (pssA, P23830); Acyl carrier protein (acpP, P0A6A8); Glycerol-3-phosphate acyltransferase (plsB, P0A7A7); CDP-diacylglycerol--glycerol-3-phosphate 3-phosphatidyltransferase (pgsA, P0ABF8); cardiolipin synthase c (clsC, P75919); Phosphatidate cytidylyltransferase (cdsA, P0ABG1); Phosphatidylserine decarboxylase proenzyme (psd, P0A8K1); Phosphatidylglycerophosphatase B (pgpB, P0A924)

Metabolites:
CDP-DG(19:1(9Z)/18:1(9Z)); CL(15:0cyclo/16:0/18:1(9Z)/15:0cyclo); Carbon dioxide; Coenzyme A; Cytidine monophosphate; Cytidine triphosphate; DG(19:1(9Z)/18:1(9Z)/0:0); Dihydroxyacetone phosphate; Ethanolamine; Glycerol 3-phosphate; Hydrogen Ion; L-Serine; LPA(18:1(9Z)/0:0); NADP; NADPH; Octadecenoyl-CoA (N-C18:1CoA); PE(18:1(9Z)/15:0); PE(18:1(9Z)/15:0cyclo); PG(15:0/16:1); PGP(16:0/16:0); PGP(18:1(9Z)/18:1(9Z)); PS(18:1(9Z)/15:0cyclo); PS(18:1(9Z)/16:0); PS(19:iso/18:1(9Z)); Phosphate; Pyrophosphate; Stearoyl-CoA; Water

Steps:
1. Dihydroxyacetone phosphate + Hydrogen Ion + NADPH => NADP + Glycerol 3-phosphate; enzyme: glycerol-3-phosphate dehydrogenase (aerobic) (gpsA); EC 1.1.1.94
2. Acyl carrier protein (acpP) + Glycerol 3-phosphate => Acyl carrier protein (acpP) + LPA(18:1(9Z)/0:0); enzyme: Glycerol-3-phosphate acyltransferase (plsB)
3. LPA(18:1(9Z)/0:0) + Stearoyl-CoA => Coenzyme A + DG(19:1(9Z)/18:1(9Z)/0:0); enzyme: 1-acyl-sn-glycerol-3-phosphate acyltransferase (plsC)
4. Cytidine triphosphate + Hydrogen Ion + DG(19:1(9Z)/18:1(9Z)/0:0) => CDP-DG(19:1(9Z)/18:1(9Z)) + Pyrophosphate; enzyme: Phosphatidate cytidylyltransferase (cdsA)
5. CDP-DG(19:1(9Z)/18:1(9Z)) + Glycerol 3-phosphate => Cytidine monophosphate + Hydrogen Ion + PGP(18:1(9Z)/18:1(9Z)); enzyme: CDP-diacylglycerol--glycerol-3-phosphate 3-phosphatidyltransferase (pgsA)
6. CDP-DG(19:1(9Z)/18:1(9Z)) + L-Serine => Cytidine monophosphate + Hydrogen Ion + PS(19:iso/18:1(9Z)); enzyme: CDP-diacylglycerol--serine O-phosphatidyltransferase (pssA)
7. Acyl carrier protein (acpP) + LPA(18:1(9Z)/0:0) => Acyl carrier protein (acpP) + DG(19:1(9Z)/18:1(9Z)/0:0); enzyme: 1-acyl-sn-glycerol-3-phosphate acyltransferase (plsC)
8. Octadecenoyl-CoA (N-C18:1CoA) + Glycerol 3-phosphate => Coenzyme A + LPA(18:1(9Z)/0:0); enzyme: Glycerol-3-phosphate acyltransferase (plsB)
9. Water + PGP(16:0/16:0) => PG(15:0/16:1) + Phosphate; enzyme: phosphatidylglycerophosphatase (pgpB, pgpA)
10. Hydrogen Ion + PS(18:1(9Z)/16:0) => PE(18:1(9Z)/15:0) + Carbon dioxide; enzyme: Phosphatidylserine decarboxylase proenzyme (psd)
11. PG(15:0/16:1) + PE(18:1(9Z)/15:0) => Ethanolamine + CL(15:0cyclo/16:0/18:1(9Z)/15:0cyclo); enzyme: cardiolipin synthase c (clsC)
12. Hydrogen Ion + PS(18:1(9Z)/15:0cyclo) => PE(18:1(9Z)/15:0cyclo) + Carbon dioxide; enzyme: Phosphatidylserine decarboxylase proenzyme (psd)

Linked pathways:
glycolysis and pyruvate dehydrogenase (SMP00807)

References:
PMID 26443744, PMID 8041620, PMID 9278503, PMID 16738553, PMID 10074094, PMID 6251087, PMID 6997313, PMID 1557036, PMID 2995358, PMID 2002065, PMID 9205837, PMID 3042771, PMID 7610040, PMID 3003065, PMID 8195097, PMID 9097040, PMID 2846511, PMID 8940025

Pathway: Phospholipid Biosynthesis CL(15:0cycw5/16:0/18:1(9Z)/15:0cycw5) (SMP0001127, PW001111)